Exchange and demand reactions in Ornithinibacillus contaminans
Subsystem of 694055.4 (emmamglass/ProbioticsAndWomensHealth), a genome-scale metabolic model of Ornithinibacillus contaminans. It holds 47 reactions.

Boundary reactions, extracellular, both ways: Mg; PAN; Thiamin; Nitrite; L-Methionine; L-Histidine; K+; BIOT; Phosphate; Ca2+; L-Valine; Folate; L-Leucine; L-Proline; Na+; L-Phenylalanine; Trithionate; Sulfate; Nitrate; Cl-; Fe2+; Co2+; Mn2+; L-Tryptophan; Riboflavin; Pyridoxol; L-Tyrosine; H2O; H+; Ubiquinol-8; L-Alanine; L-Arginine; L-Asparagine; L-Aspartate; L-Cysteine; L-Glutamine; L-Glutamate; Glycine; L-Isoleucine; L-Lysine; L-Serine; L-Threonine; D-Glucose; Guanosine; Nicotinamide; Cytidine.
Boundary reactions, cytosol, leaves the system: Biomass.